Urea cycle in Streptococcus mutans KK21
Subsystem of AGORA2 Streptococcus mutans KK21, a genome-scale metabolic model of Streptococcus mutans KK21, version 2.01. It holds 7 reactions and 8 genes.

reaction | equation | compartment | EC | gene rule | PMID
N-acetylglutamate synthase | Acetyl-CoA + L-glutamate → N-acetyl-L-glutamate(2-) + CoA + H+ | cytosol | 2.3.1.1 | D817_RS06680 | -
N-acetyl-g-glutamyl-phosphate reductase | 2-acetamido-5-oxopentanoate + NADP+ + phosphate ⇌ N-acetyl-L-gamma-glutamyl phosphate(3-) + H+ + NADPH | cytosol | 1.2.1.38 | WP_002261878.1 or D817_RS06685 | -
L-Glutamate 5-Semialdehyde Dehydratase (Spontaneous) | L-Glutamate 5-semialdehyde → 1-Pyrroline-5-carboxylate + H2O + H+ | cytosol | - | - | -
Glycine Amidinotransferase, Cytosolic | L-arginine + Glycine ⇌ guanidinoacetic acid + Ornithine | cytosol | 2.1.4.1 | D817_RS07445 | -
ornithine carbamoyltransferase | Carbamoyl phosphate + Ornithine ⇌ L-citrulline + H+ + phosphate | cytosol | 2.1.3.3 | WP_002263568.1 or D817_RS07125 | -
Ornithine Decarboxylase | H+ + Ornithine → CO2 + Putrescine | cytosol | 4.1.1.17 | D817_RS02020 or WP_002262554.1 | -
Spermidine Synthase | S-Adenosylmethioninamine + Putrescine → 5-Methylthioadenosine + H+ + Spermidine | cytosol | 2.5.1.16 | - | -